AGORA2 Enterococcus faecalis UAA907: Glutamate metabolism
Organism: Enterococcus faecalis UAA907
7 reactions and 8 genes.

- D-Glutamate <-> L-glutamate in the cytosol. glutamate racemase (EC 5.1.1.3), encoded by 1157376.3.1094.peg.
- 2-Oxoglutarate + L-alanine <-> L-glutamate + Pyruvate in the cytosol. L-Alanine Transaminase (EC 2.6.1.2), encoded by 1157376.3.1340.peg.
- ATP + L-glutamate + Ammonium -> ADP + L-glutamine + proton + hydrogenphosphate in the cytosol. Glutamine Synthetase (EC 6.3.1.2), encoded by 1157376.3.1921_18.peg.
- 2 L-glutamate + Nicotinamide adenine dinucleotide phosphate <-> 2-Oxoglutarate + L-glutamine + proton + Nicotinamide adenine dinucleotide phosphate - reduced in the cytosol. L-Glutamate:NADP+ oxidoreductase (transaminating) (EC 1.4.1.13), encoded by (SCS_RS14340 or SCS_RS14440) and unknown gene.
- L-glutamate + Water + Nicotinamide adenine dinucleotide phosphate <-> 2-Oxoglutarate + proton + Nicotinamide adenine dinucleotide phosphate - reduced + Ammonium in the cytosol. glutamate dehydrogenase (NADP) (EC 1.4.1.4), encoded by 1157376.3.1442_8.peg.
- 2-Oxoglutarate + L-glutamine + proton + Nicotinamide adenine dinucleotide - reduced -> 2 L-glutamate + Nicotinamide adenine dinucleotide in the cytosol. glutamate synthase (NADH2) (EC 1.4.1.13), encoded by 1157376.3.2161_2.peg or 1157376.3.2182_2.peg.
- 1-Pyrroline-5-carboxylate + 2 Water + Nicotinamide adenine dinucleotide -> L-glutamate + proton + Nicotinamide adenine dinucleotide - reduced in the cytosol. 1-pyrroline-5-carboxylate dehydrogenase (EC 1.5.1.12), no gene assigned.